# Taurine and hypotaurine metabolism - Pseudonocardia sp. AL041005-10
KEGG pathway psea00430
Organism: Pseudonocardia sp. AL041005-10 (Prokaryotes > Bacteria > Actinomycetota > Pseudonocardia)
Derived from the reference map by orthology, which does not show that the pathway is active here.
Class: Metabolism > Metabolism of other amino acids

[Reactions]
- L-Cysteate => Taurine. L-Cysteate <=> Taurine + CO2 (R01682, EC 4.1.1.15). Catalysed by glutamate decarboxylase: WY02_03110.
- L-Glutamate => 2-Oxoglutarate. L-Glutamate + NAD+ + H2O <=> 2-Oxoglutarate + Ammonia + NADH + H+ (R00243, EC 1.4.1.2). Catalysed by glutamate dehydrogenase: WY02_23565.
- Taurine => 5-L-Glutamyl-taurine. (5-L-Glutamyl)-peptide + Taurine <=> Peptide + 5-L-Glutamyl-taurine (R01687, EC 2.3.2.2). Catalysed by gamma-glutamyltranspeptidase / glutathione hydrolase: WY02_08085, WY02_16735.
- Taurine => Aminoacetaldehyde + Sulfite. Taurine + 2-Oxoglutarate + Oxygen <=> Sulfite + Aminoacetaldehyde + Succinate + CO2 (R05320, EC 1.14.11.17). Catalysed by taurine dioxygenase: WY02_06450.
- L-Alanine <=> Pyruvate. L-Alanine + NAD+ + H2O <=> Pyruvate + Ammonia + NADH + H+ (R00396, EC 1.4.1.1). Catalysed by alanine dehydrogenase: WY02_11455.
- 3-Sulfino-L-alanine => Hypotaurine. 3-Sulfino-L-alanine <=> Hypotaurine + CO2 (R02466, EC 4.1.1.15). Catalysed by glutamate decarboxylase: WY02_03110.

[Compounds on the reference map, across all species]
Pyruvate; Acetyl-CoA; L-Glutamate; 2-Oxoglutarate; Acetate; L-Alanine; Acetaldehyde; Sulfite; L-Cysteine; Acetyl phosphate; Taurine; L-Cysteate; Hypotaurine; Sulfoacetaldehyde; 3-Sulfino-L-alanine; Cysteamine; Taurocyamine; N-Phosphotaurocyamine; Taurocholate; 2-Hydroxyethanesulfonate; 5-L-Glutamyl-taurine; Aminoacetaldehyde; Sulfoacetate; Sulfoacetyl-CoA

[Related pathways]
- Cysteine and methionine metabolism; Cyanoamino acid metabolism; Glutathione metabolism; Pyruvate metabolism; Sulfur metabolism
